AGORA2 Escherichia coli O157 H7 EDL933: Nucleotide interconversion
Organism: Escherichia coli O157 H7 EDL933
86 reactions and 72 genes.

- 2,3-cyclic UMP(1-) + H2O -> 3-UMP(2-) + H+ in the cytosol. 2,3-Cyclic UMP 3-nucleotidohydrolase (EC 3.1.4.16), encoded by Z_RS27270.
- 2,3-Cyclic CMP + H2O -> 3-cmp + H+ in the cytosol. 2,3-Cyclic CMP 3-nucleotidohydrolase (EC 3.1.4.16), encoded by Z_RS27270.
- 2,3-Cyclic AMP + H2O -> 3-AMP(2-) + H+ in the cytosol. 2,3-Cyclic AMP 3-nucleotidohydrolase (EC 3.1.4.16), encoded by Z_RS27270.
- 2,3-Cyclic GMP + H2O -> 3-GMP + H+ in the cytosol. 2,3-Cyclic GMP 3-nucleotidohydrolase (EC 3.1.4.16), encoded by Z_RS27270.
- AMP + ATP <-> 2 ADP in the cytosol. Adenylate Kinase (EC 2.7.4.3), encoded by 155864.8.535_17.peg.
- AMP + GTP <-> ADP + GDP in the cytosol. Adentylate Kinase (GTP) (EC 2.7.4.10, 2.7.4.4), encoded by 155864.8.535_17.peg.
- ATP -> 3,5-cyclic AMP(1-) + Diphosphate in the cytosol. Adenylate Cyclase (EC 4.6.1.1), encoded by (Z_RS20720 or Z_RS25005 or WP_010904958.1) or (Z_RS25005 or WP_010904958.1 or Z_RS20720).
- 3,5-cyclic AMP(1-) + H2O -> AMP + H+ in the cytosol. 3, 5-Cyclic-Nucleotide Phosphodiesterase (EC 3.1.4.17, 3.1.4.53), encoded by Z_RS20625.
- ADPribose + H2O -> AMP + 2 H+ + alpha-D-Ribose 5-phosphate in the cytosol. ADPribose Diphosphatase (EC 3.6.1.13), encoded by Z_RS20635 or WP_000917117.1.
- AMP + H2O -> Adenine + alpha-D-Ribose 5-phosphate in the cytosol. AMP nucleosidase (EC 3.2.2.4), encoded by WP_001060244.1 or Z_RS14735.
- Adenine + H2O + H+ -> Hypoxanthine + Ammonium in the cytosol. adenine deaminase (EC 3.5.4.2), encoded by Z_RS24250 or WP_001065705.1.
- H2O + Hypoxanthine + NAD+ -> H+ + NADH + Xanthine in the cytosol. hypoxanthine dehydrogenase (EC 1.17.1.4), encoded by Z_RS01630 or Z_RS19700 or Z_RS19705 or Z_RS19710.
- phosphate + xanthosine <-> alpha-D-Ribose 1-phosphate + Xanthine in the cytosol. Purine-Nucleoside Phosphorylase (Xanthosine) (EC 2.4.2.-, 2.4.2.1), encoded by Z_RS28105 or WP_000224877.1.
- Adenosine + phosphate <-> Adenine + alpha-D-Ribose 1-phosphate in the cytosol. Purine-Nucleoside Phosphorylase (Adenosine) (EC 2.4.2.1), encoded by Z_RS28105 or WP_000224877.1.
- P(1),P(4)-bis(5-adenosyl) tetraphosphate(4-) + H2O -> 2 ADP + 2 H+ in the cytosol. Ap4A hydrolase (EC 3.6.1.41), encoded by Z_RS00280.
- H2O + adenosine 3,5-bismonophosphate(4-) -> AMP + phosphate in the cytosol. 3, 5-Bisphosphate Nucleotidase (EC 3.1.3.7, 3.1.3.97), encoded by Z_RS27275.
- 3,5-Cyclic nucleotide + H2O <-> Nucleoside 5-phosphate in the cytosol. 3,5-Cyclic-nucleotide 5-nucleotidohydrolase, encoded by Z_RS20625.
- ATP + Cytidine -> ADP + CMP + H+ in the cytosol. ATPcytidine 5-Phosphotransferase (EC 2.7.1.213, 2.7.1.48), encoded by Z_RS15180 or WP_001295424.1 or (Z_RS19275 or WP_000808389.1).
- Cytidine + GTP -> CMP + GDP + H+ in the cytosol. cytidine kinase (GTP) (EC 2.7.1.213, 2.7.1.48), encoded by Z_RS15180 or WP_001295424.1 or (WP_000808389.1 or Z_RS19275).
- ATP + CMP <-> ADP + CDP in the cytosol. Cytidylate Kinase (CMP) (EC 2.7.4.14, 2.7.4.25), encoded by WP_000125016.1 or Z_RS05750.
- AMP + CTP <-> ADP + CDP in the cytosol. adenylate kinase (CTP), encoded by 155864.8.535_17.peg.
- ATP + CDP <-> ADP + CTP in the cytosol. Nucleoside-Diphosphate Kinase (ATP:CDP) (EC 2.7.4.6), encoded by Z_RS17810 or WP_000963837.1.
- CTP + H2O + H+ -> Ammonium + UTP in the cytosol. dCTP deaminase (EC 3.5.4.13), encoded by Z_RS15175 or WP_001234777.1.
- ATP + Ammonium + UTP -> ADP + CTP + 2 H+ + phosphate in the cytosol. CTP Synthase (NH3) (EC 6.3.4.2), encoded by Z_RS19155 or (WP_000207678.1 or Z_RS21335).
- CTP + Reduced thioredoxin -> dCTP + H2O + Oxidized thioredoxin in the cytosol. ribonucleoside-triphosphate reductase (CTP) (EC 1.17.4.2), encoded by Z_RS27390.
- AMP + dCTP <-> ADP + dCDP in the cytosol. adenylate kinase (dCTP), encoded by 155864.8.535_17.peg.
- ATP + dCMP <-> ADP + dCDP in the cytosol. Cytidylate Kinase (dCMP) (EC 2.7.4.13, 2.7.4.14, 2.7.4.25), encoded by WP_000125016.1 or Z_RS05750.
- ATP + dCDP <-> ADP + dCTP in the cytosol. Nucleoside-Diphosphate Kinase (ATP:dCDP) (EC 2.7.4.6), encoded by Z_RS17810 or WP_000963837.1.
- dCTP + H2O + H+ -> dUTP + Ammonium in the cytosol. dCTP deaminase (EC 3.5.4.13), encoded by WP_001234777.1 or Z_RS15175.
- AMP + dUTP <-> ADP + dUDP in the cytosol. adenylate kinase (dUTP), encoded by 155864.8.535_17.peg.
- ATP + dUDP <-> ADP + dUTP in the cytosol. Nucleoside-Diphosphate Kinase (ATP:dUDP) (EC 2.7.4.6), encoded by Z_RS17810 or WP_000963837.1.
- ATP + dUMP <-> ADP + dUDP in the cytosol. ATP:dUMP Phosphotransferase (EC 3.2.1.18), encoded by WP_001301691.1 or Z_RS23855 or Z_RS26645.
- Cytidine + UTP -> CMP + H+ + UDP in the cytosol. UTPcytidine 5-phosphotransferase (EC 2.7.1.48), encoded by Z_RS15180 or WP_001295424.1 or (Z_RS19275 or WP_000808389.1).
- ATP + UDP <-> ADP + UTP in the cytosol. Nucleoside-Diphosphate Kinase (ATP:UDP) (EC 2.7.4.6), encoded by 155864.8.3289_16.peg.
- Reduced thioredoxin + UTP -> dUTP + H2O + Oxidized thioredoxin in the cytosol. ribonucleoside-triphosphate reductase (UTP) (EC 1.17.4.2), encoded by Z_RS27390.
- AMP + UTP <-> ADP + UDP in the cytosol. Uridine triphosphate:AMP phosphotransferase (EC 2.7.4.10), encoded by 155864.8.535_17.peg.
- CDP + Reduced thioredoxin -> dCDP + H2O + Oxidized thioredoxin in the cytosol. Ribonucleoside-Diphosphate Reductase (CDP) (EC 1.17.4.1), encoded by Z_RS16435 or (Z_RS18620 and Z_RS18615 and Z_RS18610) or Z_RS16430.
- ATP + dGMP <-> ADP + dGDP in the cytosol. Deoxyguanylate Kinase (dGMP:ATP) (EC 2.7.4.12, 2.7.4.13, 2.7.4.8), encoded by (Z_RS23855 or Z_RS26645 or WP_001301691.1) or (Z_RS23855 or Z_RS26645 or WP_001301691.1).
- AMP + dGTP <-> ADP + dGDP in the cytosol. adenylate kinase (dGTP), encoded by 155864.8.535_17.peg.
- ATP + dGDP <-> ADP + dGTP in the cytosol. Nucleoside-Diphosphate Kinase (ATP:dGDP) (EC 2.7.4.6), encoded by Z_RS17810 or WP_000963837.1.
- dGTP + H2O -> Deoxyguanosine + triphosphate(5-) in the cytosol. Nucleoside triphosphate tripolyhydrolase (EC 3.1.5.1), encoded by WP_000057080.1.
- AMP + triphosphate(5-) <-> ADP + Diphosphate in the cytosol. adenylate kinase (Inorganic triphosphate) (EC 2.7.4.3), encoded by WP_001220233.1 or Z_RS02700.
- ATP + Deoxyuridine -> ADP + dUMP + H+ in the cytosol. Deoxyuridine Kinase (ATP:Deoxyuridine) (EC 2.7.1.145, 2.7.1.21), encoded by (Z_RS09420 or WP_000068081.1) or WP_001173673.1.
- dUMP + 5,10-Methylenetetrahydrofolate -> 7,8-Dihydrofolate + dTMP in the cytosol. Thymidylate Synthase (EC 2.1.1.45), encoded by 155864.8.3608_20.peg.
- ATP + dTMP -> ADP + dTDP in the cytosol. DTMP Kinase (EC 2.7.4.12, 2.7.4.13, 2.7.4.9), encoded by WP_001256997.1 or Z_RS08065.
- AMP + dTTP <-> ADP + dTDP in the cytosol. adenylate kinase (dTTP), encoded by 155864.8.535_17.peg.
- ATP + dTDP <-> ADP + dTTP in the cytosol. Nucleoside-Diphosphate Kinase (ATP:dTDP) (EC 2.7.4.6), encoded by Z_RS17810 or WP_000963837.1.
- Deoxyuridine + phosphate <-> 2-Deoxy-D-ribose 1-phosphate + uracil in the cytosol. Deoxyuridine Phosphorylase (EC 2.4.2.1, 2.4.2.2, 2.4.2.3, 2.4.2.4), encoded by Z_RS28105 or WP_000224877.1.
- Guanosine 3-diphosphate 5-triphosphate + H2O -> H+ + phosphate + Guanosine 3,5-bis(diphosphate) in the cytosol. guanosine-5-triphosphate,3-diphosphate diphosphatase (EC 3.6.1.40), encoded by Z_RS24860 or WP_001295254.1.
- H2O + Guanosine 3,5-bis(diphosphate) -> GDP + Diphosphate in the cytosol. guanosine-3,5-bis(diphosphate) 3-diphosphatase (EC 3.1.7.2), encoded by Z_RS23865 or Z_RS19175.
- H2O + Inosine -> Hypoxanthine + D-ribose in the cytosol. Inosine hydrolase (EC 3.2.2.8), encoded by Z_RS00160 or Z_RS16085.
- ATP + GDP <-> ADP + GTP in the cytosol. Nucleoside-Diphosphate Kinase (ATP:GDP) (EC 2.7.4.6), encoded by Z_RS17810 or WP_000963837.1.
- ATP + dIDP <-> ADP + dITP(4-) in the cytosol. Nucleoside-Diphosphate Kinase (ATP:DIDP) (EC 2.7.4.6), encoded by WP_000963837.1.
- ATP + Nucleoside phosphate <-> ADP + Nucleoside diphosphate in the cytosol. ATP:nucleoside-phosphate phosphotransferase, encoded by WP_001301691.1 or Z_RS26645 or Z_RS23855.
- dAMP(2-) + H2O -> 2-deoxyadenosine + phosphate in the cytosol. 5-Nucleotidase (dAMP) (EC 3.1.3.5, 3.1.3.89), encoded by Z_RS02730.
- 2-deoxyadenosine + H2O + H+ -> Deoxyinosine + Ammonium in the cytosol. Deoxyadenosine Deaminase (EC 3.5.4.4), encoded by Z_RS12395 or WP_000567512.1.
- AMP + H2O -> Adenosine + phosphate in the cytosol. 5-Nucleotidase (AMP) (EC 3.1.3.5), encoded by Z_RS02730.
- Adenosine + ATP -> ADP + AMP + H+ in the cytosol. Adenosine Kinase (EC 2.7.1.20, 2.7.1.74), encoded by WP_001269520.1 or Z_RS00550.
- dGMP + H2O -> Deoxyguanosine + phosphate in the cytosol. 5-Nucleotidase (dGMP) (EC 3.1.3.5, 3.1.3.89), encoded by Z_RS02730.
- 3,5-cyclic GMP(1-) + H2O -> GMP + H+ in the cytosol. 3, 5-Cyclic-Nucleotide Phosphodiesterase (EC 3.1.4.17, 3.1.4.35), encoded by Z_RS20625.
- ATP + GMP <-> ADP + GDP in the cytosol. Guanylate Kinase (GMP:ATP) (EC 2.7.4.8), encoded by (WP_001301691.1 or Z_RS26645 or Z_RS23855) or (WP_001301691.1 or Z_RS26645 or Z_RS23855).
- dATP + GMP <-> dADP + GDP in the cytosol. guanylate kinase (GMPdATP) (EC 2.7.4.8), encoded by WP_001301691.1 or Z_RS26645 or Z_RS23855.
- AMP + dATP <-> ADP + dADP in the cytosol. adenylate kinase (dATP), encoded by 155864.8.535_17.peg.
- ATP + dADP <-> ADP + dATP in the cytosol. Nucleoside-Diphosphate Kinase (ATP:dADP) (EC 2.7.4.6), encoded by Z_RS17810 or WP_000963837.1.
- ATP + dAMP(2-) <-> ADP + dADP in the cytosol. ATP:AMP Phosphotransferase Ec:2.7.4.11, encoded by Z_RS02700 or WP_001220233.1.
- GMP + 2 H+ + NADPH -> IMP + NADP+ + Ammonium in the cytosol. GMP Reductase (EC 1.7.1.7), encoded by 155864.8.108.peg.
- L-aspartate + GTP + IMP -> N6-(1,2-Dicarboxyethyl)-AMP + GDP + 2 H+ + phosphate in the cytosol. Adenylosuccinate Synthase (EC 6.3.4.4), encoded by 155864.8.5100.peg.
- H2O + IMP + NAD+ -> H+ + NADH + Xanthosine 5-phosphate in the cytosol. IMP Dehydrogenase (EC 1.1.1.205), encoded by 155864.8.3276_19.peg.
- ATP + L-glutamine + H2O + Xanthosine 5-phosphate -> AMP + L-glutamate + GMP + 2 H+ + Diphosphate in the cytosol. GMP Synthase (EC 6.3.5.2), encoded by 155864.8.3277_17.peg.
- GMP + H2O -> Guanosine + phosphate in the cytosol. 5-Nucleotidase (GMP) (EC 3.1.3.5), encoded by Z_RS02730.
- Guanosine + H2O -> Guanine + D-ribose in the cytosol. Guanosine ribohydrolase (EC 3.2.2.1), encoded by Z_RS00160 or Z_RS16085.
- ATP + Guanosine -> ADP + GMP + H+ in the cytosol. guanosine kinase (EC 2.7.1.73), encoded by Z_RS02715.
- Guanosine + H2O + H+ <-> Ammonium + xanthosine in the cytosol. Guanosine Aminohydrolase (EC 3.5.4.15), encoded by Z_RS14955.
- H2O + xanthosine -> D-ribose + Xanthine in the cytosol. Xanthosine hydrolase (EC 3.2.2.8), encoded by Z_RS16085 or Z_RS00160.
- H2O + Xanthosine 5-phosphate -> phosphate + xanthosine in the cytosol. 5-Nucleotidase (XMP) (EC 3.1.3.5), encoded by Z_RS02730.
- ADP + Reduced thioredoxin -> dADP + H2O + Oxidized thioredoxin in the cytosol. Ribonucleoside-Diphosphate Reductase (ADP) (EC 1.17.4.1), encoded by Z_RS16435 or (Z_RS18620 and Z_RS18610 and Z_RS18615) or Z_RS16430.
- GDP + Reduced thioredoxin -> dGDP + H2O + Oxidized thioredoxin in the cytosol. Ribonucleoside-Diphosphate Reductase (GDP) (EC 1.17.4.1), encoded by Z_RS16435 or (Z_RS18615 and Z_RS18610 and Z_RS18620) or Z_RS16430.
- Reduced thioredoxin + UDP -> dUDP + H2O + Oxidized thioredoxin in the cytosol. Ribonucleoside-Diphosphate Reductase (UDP) (EC 1.17.4.1), encoded by Z_RS16435 or (Z_RS18615 and Z_RS18610 and Z_RS18620) or Z_RS16430.
- ATP + Reduced thioredoxin -> dATP + H2O + Oxidized thioredoxin in the cytosol. ribonucleoside-triphosphate reductase (ATP) (EC 1.17.4.2), encoded by Z_RS27390.
- GTP + Reduced thioredoxin -> dGTP + H2O + Oxidized thioredoxin in the cytosol. ribonucleoside-triphosphate reductase (GTP) (EC 1.17.4.2), encoded by Z_RS27390.
- ATP + H+ + sulfate -> 5-adenylyl sulfate(2-) + Diphosphate in the cytosol. Sulfate Adenylyltransferase (EC 2.7.7.4), encoded by 155864.8.3524_9.peg or 155864.8.3525_10.peg.
- 5-adenylyl sulfate(2-) + ATP -> ADP + H+ + Phosphoadenosine phosphosulfate in the cytosol. Adenylyl-Sulfate Kinase (EC 2.7.1.25), encoded by 155864.8.3523.peg.
- ATP + Thymidine -> ADP + dTMP + H+ in the cytosol. Thymidine Kinase (ATP:Thymidine) (EC 2.7.1.145, 2.7.1.21), encoded by (Z_RS09420 or WP_000068081.1) or WP_001173673.1.
- ATP + UMP <-> ADP + UDP in the cytosol. UMP Kinase (EC 2.7.4.14, 2.7.4.22, 2.7.4.4), encoded by (Z_RS02700 or WP_001220233.1) or (WP_001301691.1 or Z_RS26645 or Z_RS23855).
- Cytidine + ITP(3-) -> CMP + H+ + IDP(3-) in the cytosol. ITPcytidine 5-phosphotransferase (EC 2.7.4.14), encoded by (WP_000125016.1 or Z_RS05750) or (WP_000808389.1 or Z_RS19275).
- ATP + IDP(3-) <-> ADP + ITP(3-) in the cytosol. Nucleoside-Diphosphate Kinase (ATP:IDP) (EC 2.7.4.6), encoded by Z_RS17810 or WP_000963837.1.